Path2Models BMID000000141096: Chlorocyclohexane and chlorobenzene degradation
Organism: Acinetobacter baumannii (strain AB0057)
13 reactions and 8 genes.
The model assigns no subsystems; reactions are grouped by the KEGG pathway of their KEGG reaction, so a group may be only a fragment of its pathway. Arrows are two-way because the pipeline did not curate directions.

1. 4-carboxymethylenebut-2-en-4-olide lactonohydrolase (MNXR60298_i), EC 3.1.1.45
   H2O + trans-dienelactone <-> H(+) + maleylacetate  (intracellular)
   Genes: AB57_1970 or MetaCyc_GHQY_1967_MONOMER or MetaCyc_GHQY_2089_MONOMER or MetaCyc_GHQY_3874_MONOMER
   KEGG R06838

2. 4-Carboxymethylenebut-2-en-4-olide lactonohydrolase (MNXR10798_i), EC 3.1.1.45
   H2O + 4-carboxylatomethylenebut-2-en-4-olide <-> H(+) + maleylacetate  (intracellular)
   Genes: AB57_1970 or MetaCyc_GHQY_1967_MONOMER or MetaCyc_GHQY_2089_MONOMER or MetaCyc_GHQY_3874_MONOMER
   KEGG R03893

3. catechol:oxygen 1,2-oxidoreductase (MNXR16933_i), EC 1.13.11.1
   2 H(+) + 2-chloro-cis,cis-muconate(2-) <-> 3-chlorocatechol + dioxygen  (intracellular)
   Genes: AB57_2181
   KEGG R06839

4. catechol:oxygen 1,2-oxidoreductase (MNXR60295_i), EC 1.13.11.1
   H(+) + 2,3,5-trichloro-cis,cis-muconate(2-) <-> dioxygen + 3,4,6-trichlorocatechol  (intracellular)
   Genes: AB57_2181
   KEGG R06833

5. benzene,NADH:oxygene 1,2-oxidoreductase (MNXR7517_i), EC 1.14.12.3
   H(+) + NADH(2-) + benzene + dioxygen <-> cis-1,2-dihydrobenzene-1,2-diol + NAD(+)  (intracellular)
   Genes: AB57_1021 or AB57_1026
   KEGG R03543

6. R05446 (MNXR16113_i), EC 1.14.13.-
   H2O + Cl(-) + 5-chlorohydroxyquinol + 2 NAD(+) <-> H(+) + 2 NADH(2-) + 2,5-dichloro-p-quinol + dioxygen  (intracellular)
   Genes: AB57_1026
   KEGG R05446

7. R04258 (MNXR15616_i), EC 1.13.11.1
   2 H(+) + 3-chloro-cis,cis-muconate(2-) <-> 4-chlorocatechol + dioxygen  (intracellular)
   Genes: AB57_2181
   KEGG R04258

8. tetrachlorocatechol:oxygen 1,2-oxidoreductase (MNXR61044_i), EC 1.13.11.1
   H(+) + tetrachloro-cis,cis-muconate(2-) <-> dioxygen + tetrachlorocatechol  (intracellular)
   Genes: AB57_2181
   KEGG R09134

9. 4-carboxymethylenebut-2-en-4-olide lactonohydrolase (MNXR60296_i), EC 3.1.1.45
   H2O + 2,5-dichloro-trans-dienelactone <-> H(+) + 2,5-dichloro-4-oxohex-2-enedioate(2-)  (intracellular)
   Genes: AB57_1970
   KEGG R06835

10. R05511 (MNXR16163_i), EC 3.1.1.45
   H2O + cis-2-chloro-4-carboxylatomethylenebut-2-en-1,4-olide <-> H(+) + 2-chloromaleylacetate  (intracellular)
   Genes: AB57_1970
   KEGG R05511

11. R05390 (MNXR16060_i), EC 5.5.1.1
   H(+) + 3-chloro-cis,cis-muconate(2-) <-> CO(2) + Cl(-) + protoanemonin  (intracellular)
   Genes: AB57_2179
   KEGG R05390

12. Protoanemonin lactonohydrolase (MNXR41907_i), EC 3.1.1.45
   H2O + protoanemonin <-> H(+) + cis-Acetylacrylate  (intracellular)
   Genes: AB57_1970
   KEGG R05510

13. 2,3,5-trichlorodienelactone lactonohydrolase (MNXR61046_i), EC 3.1.1.45
   H2O + 2,3,5-Trichlorodienelactone <-> H(+) + 2,3,5-trichloromaleylacetic acid  (intracellular)
   Genes: AB57_1970
   KEGG R09136